Lipoic acid metabolism in Desulfobacterium autotrophicum (strain ATCC 43914 / DSM 3382 / HRM2)
Subsystem of Path2Models BMID000000140781, a genome-scale metabolic model of Desulfobacterium autotrophicum (strain ATCC 43914 / DSM 3382 / HRM2). It holds 6 reactions and 3 genes.
The model assigns no subsystems; reactions are grouped by the KEGG pathway of their KEGG reaction, so a group may be only a fragment of its pathway. Arrows are two-way because the pipeline did not curate directions.

- AMP + a [lipoyl-carrier protein] N6-lipoyl-L-lysine <=> lipoyl-AMP(1-) + apoprotein in the intracellular. R07771 (EC 2.7.7.63), encoded by HRM2_47570.
- H(+) + lipoate + ATP <=> diphosphate(3-) + lipoyl-AMP(1-) in the intracellular. ATP:lipoate adenylyltransferase (EC 2.7.7.63), encoded by HRM2_47570.
- holo-[acyl-carrier protein] + a [lipoyl-carrier protein] N6-lipoyl-L-lysine <=> Lipoyl-[acp] + apoprotein in the intracellular. lipoyl-[acp]:protein N6-lipoyltransferase (EC 2.3.1.181), encoded by HRM2_24960.
- 2 5'-deoxyadenosine + 2 L-methionine zwitterion + Lipoyl-[acp] <=> 2 S-adenosyl-L-methionine + 2 a sulfur acceptor + octanoyl-[acyl-carrier protein] in the intracellular. octanoyl-[acp]:sulfur sulfurtransferase (EC 2.8.1.8), encoded by HRM2_24950.
- 2 5'-deoxyadenosine + 2 L-methionine zwitterion + a [lipoyl-carrier protein] N6-lipoyl-L-lysine <=> 2 S-adenosyl-L-methionine + Protein N6-(octanoyl)lysine + 2 a sulfur acceptor in the intracellular. protein N6-(octanoyl)lysine:sulfur sulfurtransferase (EC 2.8.1.8), encoded by HRM2_24950.
- apoprotein + octanoyl-[acyl-carrier protein] <=> Protein N6-(octanoyl)lysine + holo-[acyl-carrier protein] in the intracellular. octanoyl-[acp]:protein N6-octanoyltransferase (EC 2.3.1.181), encoded by HRM2_24960.